GLUTAMATE METABOLISM in an organism or community that the file does not name
Subsystem of reduced_model_S10 (LewisLabUCSD/iCHO3K), a genome-scale metabolic model of an organism or community that the file does not name. It holds 8 reactions and 11 genes.

1. glutaminase (mitochondrial), EC 1.4.1.13, 1.4.7.1, 3.5.1.2
   h2o + l-glutamine → ammonium + l-glutamate(1-)  (mitochondrion)
   Genes: Gls or Gls2

2. glutamate dehydrogenase (NAD) (mitochondrial)
   h2o + l-glutamate(1-) + NAD+ ⇌ ammonium + H+ + 2-oxoglutarate + NADH  (mitochondrion)
   Genes: Glud1

3. glutamate dehydrogenase (NADP), mitochondrial, EC 1.4.1.13, 1.4.1.3, 1.4.1.4
   h2o + l-glutamate(1-) + NADP+ ⇌ ammonium + H+ + 2-oxoglutarate + NADPH  (mitochondrion)
   Genes: Glud1

4. glutathione oxidoreductase
   H+ + NADPH + oxidized glutathione → 2 reduced glutathione + NADP+  (cytosol)
   Genes: Gsr

5. glutathione oxidoreductase, EC 1.8.1.7
   H+ + NADPH + oxidized glutathione → NADP+ + 2 reduced glutathione  (mitochondrion)
   Genes: Gsr

6. 4-Aminobutyraldehyde:NAD+ oxidoreductase Urea cycle and metabolism of amino groups EC:1.2.1.3
   h2o + NADP+ + 4-aminobutanal ⇌ 2 H+ + NADPH + 4-aminobutanoate  (mitochondrion)
   Genes: LOC100757658 or Aldh2 or Aldh1b1 or Aldh9a1 or Aldh7a1

7. glutamine synthetase, EC 6.3.1.2
   atp c10h12n5o13p3 + ammonium + l-glutamate(1-) → H+ + l-glutamine + phosphate + adp c10h12n5o10p2  (cytosol)
   Genes: Glul or LOC100689337

8. glutaminase, EC 1.4.1.13, 1.4.7.1, 3.5.1.2
   h2o + l-glutamine → ammonium + l-glutamate(1-)  (cytosol)
   Genes: Gls